Citric Acid Cycle in an organism or community that the file does not name
Subsystem of SRR9220434.asm1 (Gibbons-Lab/2021_microbiome_course_data), a genome-scale metabolic model of an organism or community that the file does not name. It holds 12 reactions and 14 genes.
The model file names no subsystems; reactions are grouped by the subsystem or pathway that their identifiers have in BiGG, VMH, KEGG or MetaCyc, so a group may be only a fragment of its pathway.

1. FRD, EC 1.3.5.1
   Flavin adenine dinucleotide reduced + Fumarate => Flavin adenine dinucleotide oxidized + Succinate  (cytosol)
   Genes: k141_21_150 or (k141_21_149 and k141_21_150)

2. Succinyl-CoA synthetase (ADP-forming), EC 6.2.1.5
   ATP + Coenzyme A + Succinate <=> ADP + Phosphate + Succinyl-CoA  (cytosol)
   Genes: k141_21_442 and k141_21_443

3. Fumarate reductase
   Fumarate + Menaquinol 8 => Menaquinone 8 + Succinate  (cytosol)
   Genes: k141_21_150 or (k141_21_149 and k141_21_150)

4. Fumarate reductase, EC 1.3.99.1
   2-Demethylmenaquinol 8 + Fumarate => 2-Demethylmenaquinone 8 + Succinate  (cytosol)
   Genes: k141_21_150 or (k141_21_149 and k141_21_150)

5. Malate dehydrogenase, EC 1.1.1.299, 1.1.1.37
   L-Malate + Nicotinamide adenine dinucleotide <=> H+ + Nicotinamide adenine dinucleotide - reduced + Oxaloacetate  (cytosol)
   Genes: k141_16_143 or k141_18_34

6. Citrate synthase, EC 2.3.3.1, 2.3.3.16, 2.3.3.3
   Acetyl-CoA + H2O + Oxaloacetate => Citrate + Coenzyme A + H+  (cytosol)
   Genes: k141_12_7

7. Aconitate hydratase, EC 4.2.1.3
   Citrate <=> Isocitrate  (cytosol)
   Genes: k141_16_80 or k141_5_254 or (k141_5_254 and k141_5_255)

8. Aconitase (half-reaction B, Isocitrate hydro-lyase), EC 4.2.1.3
   Cis-Aconitate + H2O <=> Isocitrate  (cytosol)
   Genes: k141_16_80 or k141_5_254

9. Isocitrate dehydrogenase (NADP), EC 1.1.1.42
   Isocitrate + Nicotinamide adenine dinucleotide phosphate <=> 2-Oxoglutarate + CO2 + Nicotinamide adenine dinucleotide phosphate - reduced  (cytosol)
   Genes: k141_20_53 or k141_21_354

10. 2-Oxogluterate dehydrogenase, EC 1.2.1.52, 1.2.4.2, 1.8.1.4, 2.3.1.61
   2-Oxoglutarate + Coenzyme A + Nicotinamide adenine dinucleotide => CO2 + Nicotinamide adenine dinucleotide - reduced + Succinyl-CoA  (cytosol)
   Genes: k141_21_533

11. Aconitase (half-reaction A, Citrate hydro-lyase), EC 4.2.1.3
   Citrate <=> Cis-Aconitate + H2O  (cytosol)
   Genes: k141_16_80 or k141_5_254

12. Succinate dehydrogenase, EC 1.3.5.1
   Flavin adenine dinucleotide reduced + Fumarate => Flavin adenine dinucleotide oxidized + Succinate  (cytosol)
   Genes: k141_20_48 or k141_21_150 or (k141_21_149 and k141_21_150)